Generated by homology with MetaCyc database (JunGeng/Microbiota-D3): pyruvate fermentation to butanoate
Organism: Enterococcus faecalis V583
4 reactions and 4 genes.

1. butyrate kinase, EC 2.7.2.7
   ATP + butanoate <=> ADP + butanoyl phosphate  (system)
   Genes: NP_815370.1

2. phosphotransbutyrylase, EC 2.3.1.19
   butanoyl-CoA + phosphate <=> butanoyl phosphate + CoA  (system)
   Genes: NP_815371.1

3. pyruvate synthase;pyruvate:ferredoxin oxidoreductase;pyruvate ferredoxin oxidoreductase;pyruvate-ferredoxin oxidoreductase, EC 1.2.7.1
   CoA + 2 Oxidized-ferredoxins + pyruvate <=> acetyl-CoA + CO2 + H+ + 2 Reduced-ferredoxins  (system)
   Genes: NP_816200.1

4. acetyl-CoA C-acetyltransferase;acetoacetyl-CoA thiolase;acetyl-CoA acetyltransferase;acetoacetyl-CoA beta-ketothiolase, EC 2.3.1.9
   2 acetyl-CoA <=> acetoacetyl-CoA + CoA  (system)
   Genes: NP_815085.1